One subsystem of protein (wtscott31/megasphaera-mjr8396c-gem), a genome-scale metabolic model of an organism or community that the file does not name: 33 reactions and 4 genes.

reaction | equation | compartment | EC | gene rule | PMID
Butanoate:CoA ligase (AMP-forming) | ATP + CoA + Butyrate -> PPi + H+ + AMP + Butyryl-CoA | cytosol | 6.2.1.2, 6.2.1.3 | WP_003809451.1 or WP_033499457.1 or WP_038444429.1 or WP_038445168.1 | -
Palmitate:CoA ligase (AMP-forming) | ATP + CoA + Palmitate -> PPi + H+ + AMP + Palmitoyl-CoA | cytosol | 6.2.1.2, 6.2.1.3 | WP_003809451.1 or WP_033499457.1 or WP_038444429.1 or WP_038445168.1 | -
FACOAL140(ISO) | ATP + CoA + fa1 -> PPi + AMP + fa1coa | cytosol | 6.2.1.2, 6.2.1.3 | WP_003809451.1 or WP_033499457.1 or WP_038444429.1 or WP_038445168.1 | -
FACOAL150(anteiso) | ATP + CoA + fa4 -> PPi + AMP + fa4coa | cytosol | 6.2.1.2, 6.2.1.3 | WP_003809451.1 or WP_033499457.1 or WP_038444429.1 or WP_038445168.1 | -
FACOAL150(ISO) | ATP + CoA + fa3 -> PPi + AMP + fa3coa | cytosol | 6.2.1.2, 6.2.1.3 | WP_003809451.1 or WP_033499457.1 or WP_038444429.1 or WP_038445168.1 | -
FACOAL160(ISO) | ATP + CoA + fa6 -> PPi + AMP + fa6coa | cytosol | 6.2.1.2, 6.2.1.3 | WP_003809451.1 or WP_033499457.1 or WP_038444429.1 or WP_038445168.1 | -
FACOAL170(anteiso) | ATP + CoA + fa12 -> PPi + AMP + fa12coa | cytosol | 6.2.1.2, 6.2.1.3 | WP_003809451.1 or WP_033499457.1 or WP_038444429.1 or WP_038445168.1 | -
FACOAL170(ISO) | ATP + CoA + fa11 -> PPi + AMP + fa11coa | cytosol | 6.2.1.2, 6.2.1.3 | WP_003809451.1 or WP_033499457.1 or WP_038444429.1 or WP_038445168.1 | -
acyl-coenzyme A ligase | ATP + CoA + Myristic acid -> PPi + H+ + AMP + Myristoyl-CoA | cytosol | 6.2.1.2, 6.2.1.3 | WP_003809451.1 or WP_033499457.1 or WP_038444429.1 or WP_038445168.1 | -
fatty-acid-CoA ligase (decanoate transport via vectoral Co-A coupling) | ATP [cytosol] + CoA [cytosol] + H+ [extracellular space] + Decanoate [extracellular space] -> PPi [cytosol] + 2 H+ [cytosol] + AMP [cytosol] + Decanoyl-CoA [cytosol] | several | 6.2.1.2, 6.2.1.3 | WP_003809451.1 or WP_033499457.1 or WP_038444429.1 or WP_038445168.1 | -
fatty-acid-CoA ligase (dodecanoate transport via vectoral Co-A coupling) | ATP [cytosol] + CoA [cytosol] + H+ [extracellular space] + ddca [extracellular space] -> PPi [cytosol] + 2 H+ [cytosol] + AMP [cytosol] + Lauroyl-CoA [cytosol] | several | 6.2.1.2, 6.2.1.3 | WP_003809451.1 or WP_033499457.1 or WP_038444429.1 or WP_038445168.1 | -
fatty-acid-CoA ligase (tetradecanoate transport via vectoral Co-A coupling) | ATP [cytosol] + CoA [cytosol] + H+ [extracellular space] + Myristic acid [extracellular space] -> PPi [cytosol] + 2 H+ [cytosol] + AMP [cytosol] + Myristoyl-CoA [cytosol] | several | 6.2.1.2, 6.2.1.3 | WP_003809451.1 or WP_033499457.1 or WP_038444429.1 or WP_038445168.1 | -
fatty-acid-CoA ligase (tetradecenoate transport via vectoral Co-A coupling) | ATP [cytosol] + CoA [cytosol] + H+ [extracellular space] + tetradecenoate [extracellular space] -> PPi [cytosol] + H+ [cytosol] + AMP [cytosol] + Tetradecenoyl-CoA [cytosol] | several | 6.2.1.2, 6.2.1.3 | WP_003809451.1 or WP_033499457.1 or WP_038444429.1 or WP_038445168.1 | -
fatty-acid-CoA ligase (hexadecanoate transport via vectoral Co-A coupling) | ATP [cytosol] + CoA [cytosol] + H+ [extracellular space] + Palmitate [extracellular space] -> PPi [cytosol] + 2 H+ [cytosol] + AMP [cytosol] + Palmitoyl-CoA [cytosol] | several | 6.2.1.2, 6.2.1.3 | WP_003809451.1 or WP_033499457.1 or WP_038444429.1 or WP_038445168.1 | -
fatty-acid-CoA ligase (hexadecenoate transport via vectoral Co-A coupling) | ATP [cytosol] + CoA [cytosol] + H+ [extracellular space] + hexadecenoate [extracellular space] -> PPi [cytosol] + H+ [cytosol] + AMP [cytosol] + Hexadecenoyl-CoA [cytosol] | several | 6.2.1.2, 6.2.1.3 | WP_003809451.1 or WP_033499457.1 or WP_038444429.1 or WP_038445168.1 | -
fatty-acid-CoA ligase (octadecanoate transport via vectoral Co-A coupling) | ATP [cytosol] + CoA [cytosol] + H+ [extracellular space] + ocdca [extracellular space] -> PPi [cytosol] + 2 H+ [cytosol] + AMP [cytosol] + strcoa [cytosol] | several | 6.2.1.2, 6.2.1.3 | WP_003809451.1 or WP_033499457.1 or WP_038444429.1 or WP_038445168.1 | -
fatty-acid-CoA ligase (octadecenoate transport via vectoral Co-A coupling) | ATP [cytosol] + CoA [cytosol] + H+ [extracellular space] + octadecenoate [extracellular space] -> PPi [cytosol] + H+ [cytosol] + AMP [cytosol] + Octadecenoyl-CoA [cytosol] | several | 6.2.1.2, 6.2.1.3 | WP_003809451.1 or WP_033499457.1 or WP_038444429.1 or WP_038445168.1 | -
fatty-acid-CoA ligase (hexanoate transport via vectoral Co-A coupling) | ATP [cytosol] + CoA [cytosol] + H+ [extracellular space] + Hexanoate [extracellular space] -> PPi [cytosol] + 2 H+ [cytosol] + AMP [cytosol] + Hexanoyl-CoA [cytosol] | several | 6.2.1.2, 6.2.1.3 | WP_003809451.1 or WP_033499457.1 or WP_038444429.1 or WP_038445168.1 | -
fatty-acid-CoA ligase (octanoate transport via vectoral Co-A coupling) | ATP [cytosol] + CoA [cytosol] + H+ [extracellular space] + octanoate [extracellular space] -> PPi [cytosol] + 2 H+ [cytosol] + AMP [cytosol] + Octanoyl-CoA [cytosol] | several | 6.2.1.2, 6.2.1.3 | WP_003809451.1 or WP_033499457.1 or WP_038444429.1 or WP_038445168.1 | -
octanoyl-CoA ligase | ATP + CoA + octanoate -> PPi + H+ + AMP + Octanoyl-CoA | cytosol | 6.2.1.2, 6.2.1.3 | WP_003809451.1 or WP_033499457.1 or WP_038444429.1 or WP_038445168.1 | -
fatty-acid--CoA ligase (octadecynoate) | ATP + CoA + octadecynoate -> PPi + AMP + Octadecynoyl-CoA | cytosol | 6.2.1.2, 6.2.1.3 | WP_003809451.1 or WP_033499457.1 or WP_038444429.1 or WP_038445168.1 | -
acyl-coenzyme A ligase | ATP + CoA + ocdca -> PPi + H+ + AMP + strcoa | cytosol | 6.2.1.2, 6.2.1.3 | WP_003809451.1 or WP_033499457.1 or WP_038444429.1 or WP_038445168.1 | -
acyl-coenzyme A ligase | ATP + CoA + ddca -> PPi + H+ + AMP + Lauroyl-CoA | cytosol | 6.2.1.2, 6.2.1.3 | WP_003809451.1 or WP_033499457.1 or WP_038444429.1 or WP_038445168.1 | -
fatty-acid--CoA ligase (decanoate), peroxisomal | ATP + CoA + Decanoate -> PPi + H+ + AMP + Decanoyl-CoA | cytosol | 6.2.1.2, 6.2.1.3 | WP_003809451.1 or WP_033499457.1 or WP_038444429.1 or WP_038445168.1 | -
fatty-acid--CoA ligase (Iso-C16:1) | ATP + CoA + Fatty acid (Iso-C16:1) <-> PPi + H+ + AMP + Iso-C16:1 CoA | cytosol | 6.2.1.2, 6.2.1.3 | WP_003809451.1 or WP_033499457.1 or WP_038444429.1 or WP_038445168.1 | -
fatty-acid--CoA ligase (anteiso-C17:1) | ATP + CoA + Fatty acid (Anteiso-C17:1) <-> PPi + H+ + AMP + Anteiso-C17:1 CoA | cytosol | 6.2.1.2, 6.2.1.3 | WP_003809451.1 or WP_033499457.1 or WP_038444429.1 or WP_038445168.1 | -
fatty-acid--CoA ligase (Iso-C17:1) | ATP + CoA + Fatty acid (Iso-C17:1) <-> PPi + H+ + AMP + Iso-C17:1 CoA | cytosol | 6.2.1.2, 6.2.1.3 | WP_003809451.1 or WP_033499457.1 or WP_038444429.1 or WP_038445168.1 | -
fatty-acid--CoA ligase (Iso-C14:0) | ATP + CoA + fa1 -> PPi + AMP + Iso-C14:0 CoA | cytosol | 6.2.1.2, 6.2.1.3 | WP_003809451.1 or WP_033499457.1 or WP_038444429.1 or WP_038445168.1 | -
fatty-acid--CoA ligase (anteiso-C15:0) | ATP + CoA + fa4 -> PPi + AMP + Anteiso-C15:0 CoA | cytosol | 6.2.1.2, 6.2.1.3 | WP_003809451.1 or WP_033499457.1 or WP_038444429.1 or WP_038445168.1 | -
fatty-acid--CoA ligase (Iso-C15:0) | ATP + CoA + fa3 -> PPi + AMP + Iso-C15:0 CoA | cytosol | 6.2.1.2, 6.2.1.3 | WP_003809451.1 or WP_033499457.1 or WP_038444429.1 or WP_038445168.1 | -
fatty-acid--CoA ligase (Iso-C16:0) | ATP + CoA + fa6 -> PPi + AMP + Iso-C16:0 CoA | cytosol | 6.2.1.2, 6.2.1.3 | WP_003809451.1 or WP_033499457.1 or WP_038444429.1 or WP_038445168.1 | -
fatty-acid--CoA ligase (Iso-C17:0) | ATP + CoA + fa11 -> PPi + AMP + Iso-C17:0 CoA | cytosol | 6.2.1.2, 6.2.1.3 | WP_003809451.1 or WP_033499457.1 or WP_038444429.1 or WP_038445168.1 | -
acyl coa transferase (c18:1(c9)) | ATP + CoA + Oleate -> PPi + H+ + AMP + cis-octadec-9-enoyl-coa | cytosol | 6.2.1.2, 6.2.1.3 | WP_003809451.1 or WP_033499457.1 or WP_038444429.1 or WP_038445168.1 | -

Subsystem: wax esters biosynthesis II